One subsystem of AGORA2 Lactobacillus delbrueckii ZN7a 9, a genome-scale metabolic model of Lactobacillus delbrueckii ZN7a 9, version 2.01: 4 reactions and 7 genes.
Reactions are grouped by the subsystem they have in other AGORA2 strains.

- ATP + Oxaloacetate => ADP + CO2 + Phosphoenolpyruvate in the cytoplasm. phosphoenolpyruvate carboxykinase (EC 4.1.1.49), encoded by 1217420.3.1417_20.peg or 1217420.3.1418_20.peg.
- Fumarate + Ubiquinol-8 => Ubiquinone-8 + Succinate in the cytoplasm. fumarate reductase (EC 1.3.99.1), no gene assigned.
- FAD + Succinate <=> FADH2 + Fumarate in the cytoplasm. succinate dehydrogenase (EC 1.3.5.2), encoded by B506_RS03865 or B506_RS07155 or B506_RS01600 or B506_RS01595.
- Fumarate + H2O <=> L-malate in the cytoplasm. Fumarase (EC 4.2.1.2), encoded by 1217420.3.892_36.peg.

Subsystem: Citric acid cycle